# Cardiolipin Biosynthesis CL(i-13:0/a-17:0/i-13:0/i-12:0)[rac] (PW374154)

Organism: Homo sapiens
Category: Metabolic

## Summary
Cardiolipin (CL) is an important component of the inner mitochondrial membrane where it constitutes about 20% of the total lipid composition. It is essential for the optimal function of numerous enzymes that are involved in mitochondrial energy metabolism (Wikipedia). Cardiolipin biosynthesis occurs mainly in the mitochondria, but there also exists an alternative synthesis route for CDP-diacylglycerol that takes place in the endoplasmic reticulum. This second route may supplement this pathway. All membrane-localized enzymes are coloured dark green in the image. First, dihydroxyacetone phosphate (or glycerone phosphate) from glycolysis is used by the cytosolic enzyme glycerol-3-phosphate dehydrogenase [NAD(+)] to synthesize sn-glycerol 3-phosphate. Second, the mitochondrial outer membrane enzyme glycerol-3-phosphate acyltransferase esterifies an acyl-group to the sn-1 position of sn-glycerol 3-phosphate to form 1-acyl-sn-glycerol 3-phosphate (lysophosphatidic acid or LPA). Third, the enzyme 1-acyl-sn-glycerol-3-phosphate acyltransferase converts LPA into phosphatidic acid (PA or 1,2-diacyl-sn-glycerol 3-phosphate) by esterifying an acyl-group to the sn-2 position of the glycerol backbone. PA is then transferred to the inner mitochondrial membrane to continue cardiolipin synthesis. Fourth, magnesium-dependent phosphatidate cytidylyltransferase catalyzes the conversion of PA into CDP-diacylglycerol. Fifth, CDP-diacylglycerol--glycerol-3-phosphate 3-phosphatidyltransferase synthesizes phosphatidylglycerophosphate (PGP). Sixth, phosphatidylglycerophosphatase and protein-tyrosine phosphatase dephosphorylates PGP to form phosphatidylglycerol (PG). Last, cardiolipin synthase catalyzes the synthesis of cardiolipin by transferring a phosphatidyl group from a second CDP-diacylglycerol to PG. It requires a divalent metal cation cofactor.

## Reactions among these elements
1. Dihydroxyacetone phosphate + NADH => Glycerol 3-phosphate + NAD; catalyst: Glycerol-3-phosphate dehydrogenase [NAD(+)], cytoplasmic (GPD1)
2. Isotridecanoyl-CoA + Glycerol 3-phosphate => Coenzyme A + LysoPA(i-13:0/0:0); catalyst: Glycerol-3-phosphate acyltransferase (GPAM)
3. LysoPA(i-13:0/0:0) + Anteisoheptadecanoyl-CoA => PA(i-13:0/a-17:0) + Coenzyme A; catalyst: 1-Acyl-sn-glycerol-3-phosphate acyltransferase epsilon (AGPAT5)
4. Cytidine triphosphate + PA(i-13:0/a-17:0) => Pyrophosphate + CDP-DG(i-13:0/a-17:0); catalyst: Phosphatidate cytidylyltransferase 2 (CDS2)
5. CDP-DG(i-13:0/a-17:0) + Glycerol 3-phosphate => PGP(i-13:0/a-17:0) + Cytidine monophosphate; catalyst: CDP-diacylglycerol--glycerol-3-phosphate 3-phosphatidyltransferase, mitochondrial (PGS1)

## Proteins
Glycerol-3-phosphate dehydrogenase [NAD(+)], cytoplasmic (GPD1, P21695); 1-Acyl-sn-glycerol-3-phosphate acyltransferase epsilon (AGPAT5, Q9NUQ2); Phosphatidate cytidylyltransferase 2 (CDS2, O95674); CDP-diacylglycerol--glycerol-3-phosphate 3-phosphatidyltransferase, mitochondrial (PGS1, Q32NB8); Phosphatidylglycerophosphatase and protein-tyrosine phosphatase 1 (PTPMT1, Q8WUK0); Cardiolipin synthase (CRLS1, Q9UJA2); Glycerol-3-phosphate acyltransferase

## Genes in the diagram
GPAM

## Metabolites
Anteisoheptadecanoyl-CoA; CDP-DG(i-13:0/a-17:0); CDP-DG(i-13:0/i-12:0); Coenzyme A; Cytidine monophosphate; Cytidine triphosphate; Dihydroxyacetone phosphate; Glycerol 3-phosphate; Hydrogen Ion; Isotridecanoyl-CoA; LysoPA(i-13:0/0:0); NAD; NADH; PA(i-13:0/a-17:0); PG(16:0/16:0); PGP(i-13:0/a-17:0); Phosphate; Pyrophosphate; Water

## References
PMID 16678169, PMID 21173190, PMID 22409430, PMID 18238778